Pseudoalteromonas_haloplanktis_TAC125_SEED_model (yw595/SEED): Folate Biosynthesis
Organism: Pseudoalteromonas translucida TAC125
19 reactions and 14 genes.

1. chorismate:L-glutamine aminotransferase, EC 2.6.1.85
   L-Glutamine + Chorismate <=> L-Glutamate + ADC  (cytosol)
   Genes: (peg.276) or (peg.934) or (peg.978)

2. Tetrahydrofolate:L-glutamate gamma-ligase (ADP-forming), EC 6.3.2.17
   ATP + L-Glutamate + Tetrahydrofolate => ADP + Phosphate + H+ + THF-L-glutamate  (cytosol)
   Genes: peg.1257

3. 7,8-dihydropteroate:L-glutamate ligase (ADP-forming), EC 6.3.2.17
   ATP + L-Glutamate + Dihydropteroate => ADP + Phosphate + H+ + Dihydrofolate  (cytosol)
   Genes: peg.1257

4. 5,6,7,8-Tetrahydrofolate:NADP+ oxidoreductase, EC 1.5.1.3
   NADP + Tetrahydrofolate <=> NADPH + H+ + Dihydrofolate  (cytosol)
   Genes: (peg.143) or (peg.2908)

5. Dihydrofolate:NADP+ oxidoreductase, EC 1.5.1.3
   NADP + Dihydrofolate <=> NADPH + H+ + Folate  (cytosol)
   Genes: (peg.143) or (peg.2908)

6. 4-amino-4-deoxychorismate pyruvate-lyase, EC 4.1.3.38
   ADC => Pyruvate + H+ + ABEE  (cytosol)
   Genes: peg.1707

7. 2-Amino-4-hydroxy-6-hydroxymethyl-7,8-dihydropteridine:4-, EC 2.5.1.15
   ABEE + 6-hydroxymethyl dihydropterin <=> H2O + Dihydropteroate  (cytosol)
   Genes: peg.836

8. 2-Amino-4-hydroxy-6-hydroxymethyl-7,8-dihydropteridine-, EC 2.5.1.15
   ABEE + 2-Amino-4-hydroxy-6-hydroxymethyl-7-8-dihydropteridinediphosphate => PPi + Dihydropteroate  (cytosol)
   Genes: peg.836

9. 2'-Deoxyinosine-5'-triphosphate pyrophosphohydrolase, EC 3.6.1.19
   H2O + dITP => PPi + dIMP  (cytosol)
   Genes: peg.805

10. Uridine triphosphate pyrophosphohydrolase, EC 3.6.1.8
   H2O + UTP => PPi + UMP  (cytosol)
   Genes: peg.805

11. dUTP nucleotidohydrolase, EC 3.6.1.23
   H2O + dUTP => PPi + dUMP  (cytosol)
   Genes: peg.805

12. 2-Amino-4-hydroxy-6-(D-erythro-1,2,3-trihydroxypropyl)-7,8-, EC 4.1.2.25
   Dihydroneopterin <=> Glycolaldehyde + 6-hydroxymethyl dihydropterin  (cytosol)
   Genes: peg.2315

13. ATP:2-amino-4-hydroxy-6-hydroxymethyl-7,8-dihydropteridine, EC 2.7.6.3
   ATP + 6-hydroxymethyl dihydropterin <=> AMP + 2-Amino-4-hydroxy-6-hydroxymethyl-7-8-dihydropteridinediphosphate  (cytosol)
   Genes: (peg.2314) or (peg.575)

14. 2'-Deoxyguanosine 5'-triphosphate pyrophosphohydrolase, EC 3.6.1.19
   H2O + dGTP => PPi + dGMP  (cytosol)
   Genes: peg.805

15. 5,10-Methylenetetrahydrofolate:glycine hydroxymethyltransferase, EC 2.1.2.1
   H2O + Glycine + 5-10-Methylenetetrahydrofolate <=> L-Serine + Tetrahydrofolate  (cytosol)
   Genes: peg.2443

16. XTP pyrophosphohydrolase, EC 3.6.1.19
   H2O + XTP => PPi + XMP  (cytosol)
   Genes: peg.805

17. 5,10-methylenetetrahydrofolate:NADP+ oxidoreductase, EC 1.5.1.5
   NADP + 5-10-Methylenetetrahydrofolate <=> NADPH + 5-10-Methenyltetrahydrofolate  (cytosol)
   Genes: peg.1248

18. Guanosine 5'-triphosphate pyrophosphohydrolase, EC 3.6.1.8
   H2O + GTP => PPi + GMP  (cytosol)
   Genes: peg.805

19. Inosine 5'-triphosphate pyrophosphohydrolase, EC 3.6.1.8
   H2O + ITP => PPi + IMP  (cytosol)
   Genes: peg.805